A KEGG organism pathway
Organism: Achromobacter sp. ES-001 (Prokaryotes > Bacteria > Betaproteobacteria > Achromobacter)
Genes are placed on KEGG's reference pathway by orthology. The organism may not use every step.

Reaction sequence 1
(1) Sedoheptulose 7-phosphate <=> D-glycero-beta-D-manno-Heptose 7-phosphate (R05645, EC 5.3.1.28). Catalysed by D-sedoheptulose 7-phosphate isomerase: KYT87_28140.
(2) D-glycero-beta-D-manno-Heptose 7-phosphate => D-glycero-beta-D-manno-Heptose 1,7-bisphosphate. ATP + D-glycero-beta-D-manno-Heptose 7-phosphate <=> ADP + D-glycero-beta-D-manno-Heptose 1,7-bisphosphate (R05646, EC 2.7.1.167). Catalysed by D-glycero-beta-D-manno-heptose-7-phosphate kinase: rfaE1 (KYT87_07360).
(3) D-glycero-beta-D-manno-Heptose 1,7-bisphosphate => D-glycero-beta-D-manno-Heptose 1-phosphate. D-glycero-beta-D-manno-Heptose 1,7-bisphosphate + H2O <=> D-glycero-beta-D-manno-Heptose 1-phosphate + Orthophosphate (R05647, EC 3.1.3.82). Catalysed by D-glycero-D-manno-heptose 1,7-bisphosphate phosphatase: gmhB (KYT87_03910), KYT87_20410.
(4) D-glycero-beta-D-manno-Heptose 1-phosphate => ADP-D-glycero-beta-D-manno-heptose. ATP + D-glycero-beta-D-manno-Heptose 1-phosphate <=> Diphosphate + ADP-D-glycero-beta-D-manno-heptose (R05644, EC 2.7.7.70). Catalysed by D-glycero-beta-D-manno-heptose 1-phosphate adenylyltransferase: rfaE2 (KYT87_02165).
(5) ADP-D-glycero-beta-D-manno-heptose <=> ADP-L-glycero-beta-D-manno-heptose (R05176, EC 5.1.3.20). Catalysed by ADP-L-glycero-D-manno-heptose 6-epimerase: rfaD (KYT87_07365).

Reaction sequence 2
(1) D-Ribulose 5-phosphate <=> D-Arabinose 5-phosphate. D-Arabinose 5-phosphate <=> D-Ribulose 5-phosphate (R01530, EC 5.3.1.13). Catalysed by arabinose-5-phosphate isomerase: KYT87_28060.
(2) D-Arabinose 5-phosphate => 3-Deoxy-D-manno-octulosonate 8-phosphate. 3-Deoxy-D-manno-octulosonate 8-phosphate + Orthophosphate <=> Phosphoenolpyruvate + D-Arabinose 5-phosphate + H2O (R03254, EC 2.5.1.55). Catalysed by 2-dehydro-3-deoxyphosphooctonate aldolase (KDO 8-P synthase): kdsA (KYT87_16930).
(3) 3-Deoxy-D-manno-octulosonate 8-phosphate => 3-Deoxy-D-manno-octulosonate. 3-Deoxy-D-manno-octulosonate 8-phosphate + H2O <=> 3-Deoxy-D-manno-octulosonate + Orthophosphate (R03350, EC 3.1.3.45). Catalysed by 3-deoxy-D-manno-octulosonate 8-phosphate phosphatase (KDO 8-P phosphatase): KYT87_28065.
(4) 3-Deoxy-D-manno-octulosonate => CMP-3-deoxy-D-manno-octulosonate. CTP + 3-Deoxy-D-manno-octulosonate <=> Diphosphate + CMP-3-deoxy-D-manno-octulosonate (R03351, EC 2.7.7.38). Catalysed by 3-deoxy-manno-octulosonate cytidylyltransferase (CMP-KDO synthetase): kdsB (KYT87_17290).

Reaction sequence 3
(1) D-Glucose 1-phosphate => dTDP-glucose. dTTP + D-Glucose 1-phosphate <=> Diphosphate + dTDP-glucose (R02328, EC 2.7.7.24). Catalysed by glucose-1-phosphate thymidylyltransferase: rfbA (KYT87_28700).
(2) dTDP-glucose => dTDP-4-oxo-6-deoxy-D-glucose. dTDP-glucose <=> dTDP-4-oxo-6-deoxy-D-glucose + H2O (R06513, EC 4.2.1.46). Catalysed by dTDP-glucose 4,6-dehydratase: rfbB (KYT87_28685).
(3) dTDP-4-oxo-6-deoxy-D-glucose <=> dTDP-4-dehydro-beta-L-rhamnose (R06514, EC 5.1.3.13). Catalysed by dTDP-4-dehydrorhamnose 3,5-epimerase: KYT87_11100, rfbC (KYT87_28705).
(4) dTDP-4-dehydro-beta-L-rhamnose => dTDP-L-rhamnose. dTDP-L-rhamnose + NADP+ <=> dTDP-4-dehydro-beta-L-rhamnose + NADPH + H+ (R02777, EC 1.1.1.133). Catalysed by dTDP-4-dehydrorhamnose reductase: rfbD (KYT87_28695).

Reaction sequence 4
(1) UDP-N-acetyl-alpha-D-glucosamine => UDP-N-acetyl-2-amino-2-deoxy-D-glucuronate. UDP-N-acetyl-alpha-D-glucosamine + 2 NAD+ + H2O <=> UDP-N-acetyl-2-amino-2-deoxy-D-glucuronate + 2 NADH + 2 H+ (R00421, EC 1.1.1.136). Catalysed by UDP-N-acetyl-D-glucosamine/UDP-N-acetyl-D-galactosamine dehydrogenase: KYT87_01155, tviB (KYT87_25290).
(2) UDP-N-acetyl-2-amino-2-deoxy-D-glucuronate <=> UDP-N-acetyl-D-galactosaminuronic acid (R08706, EC 5.1.3.45). Catalysed by UDP-N-acetylglucosamine/UDP-N-acetyl-alpha-D-glucosaminouronate 4-epimerase: tviC (KYT87_25285).
(3) From the substrate of step 1: UDP-N-acetyl-alpha-D-glucosamine <=> UDP-N-acetyl-D-galactosamine (R00418, EC 5.1.3.7). Catalysed by UDP-N-acetylglucosamine/UDP-N-acetyl-alpha-D-glucosaminouronate 4-epimerase: tviC.
(4) UDP-N-acetyl-D-galactosamine => UDP-N-acetyl-D-galactosaminuronic acid. UDP-N-acetyl-D-galactosamine + 2 NAD+ + H2O <=> UDP-N-acetyl-D-galactosaminuronic acid + 2 NADH + 2 H+ (R06894, EC 1.1.1.-). Catalysed by UDP-N-acetyl-D-glucosamine/UDP-N-acetyl-D-galactosamine dehydrogenase: KYT87_01155, tviB.

Reaction sequence 5
(1) GDP-mannose => GDP-4-dehydro-6-deoxy-D-mannose. GDP-mannose <=> GDP-4-dehydro-6-deoxy-D-mannose + H2O (R00888, EC 4.2.1.47). Catalysed by GDPmannose 4,6-dehydratase: gmd (KYT87_18875).
(2) GDP-4-dehydro-6-deoxy-D-mannose => GDP-L-fucose. GDP-L-fucose + NADP+ <=> GDP-4-dehydro-6-deoxy-D-mannose + NADPH + H+ (R05692, EC 1.1.1.271). Catalysed by GDP-L-fucose synthase: KYT87_18880.

Reaction sequence 6
(1) UDP-N-acetyl-alpha-D-glucosamine <=> UDP-N-acetyl-D-mannosamine (R00420, EC 5.1.3.14). Catalysed by UDP-N-acetylglucosamine 2-epimerase (non-hydrolysing): wecB (KYT87_07260), wecB (KYT87_13685).
(2) UDP-N-acetyl-D-mannosamine => UDP-N-acetyl-D-mannosaminouronate. UDP-N-acetyl-D-mannosamine + 2 NAD+ + H2O <=> UDP-N-acetyl-D-mannosaminouronate + 2 NADH + 2 H+ (R03317, EC 1.1.1.336). Catalysed by UDP-N-acetyl-D-mannosaminuronic acid dehydrogenase: wecC (KYT87_13690).

Reaction sequence 7 (genes listed for only part of it)
(1) D-Glucose 1-phosphate <=> CDP-glucose. CTP + D-Glucose 1-phosphate <=> Diphosphate + CDP-glucose (R00956, EC 2.7.7.33). Catalysed by glucose-1-phosphate cytidylyltransferase: rfbF (KYT87_11110).
(2) CDP-glucose => CDP-4-dehydro-6-deoxy-D-glucose. CDP-glucose <=> CDP-4-dehydro-6-deoxy-D-glucose + H2O (R02426, EC 4.2.1.45). Catalysed by CDP-glucose 4,6-dehydratase: rfbG (KYT87_11105).
(3) CDP-4-dehydro-6-deoxy-D-glucose => CDP-4-dehydro-3,6-dideoxy-D-glucose. CDP-4-dehydro-3,6-dideoxy-D-glucose + NAD+ + H2O <=> CDP-4-dehydro-6-deoxy-D-glucose + NADH + H+ (R03391, EC 1.17.1.1). Catalysed by CDP-4-dehydro-6-deoxyglucose reductase, E3: KYT87_01505, KYT87_08990. Alternatively: CDP-4-dehydro-3,6-dideoxy-D-glucose + NADP+ + H2O <=> CDP-4-dehydro-6-deoxy-D-glucose + NADPH + H+ (R03392, EC 1.17.1.1). Catalysed by CDP-4-dehydro-6-deoxyglucose reductase, E3: KYT87_01505, KYT87_08990.
(4) CDP-4-dehydro-3,6-dideoxy-D-glucose => CDP-abequose. Reaction R08711. No gene is listed for this step.

Reaction sequence 8 (genes listed for only part of it)
(1) Sedoheptulose 7-phosphate <=> D-glycero-alpha-D-manno-Heptose 7-phosphate (R09769, EC 5.3.1.28). Catalysed by D-sedoheptulose 7-phosphate isomerase: KYT87_28140.
(2) D-glycero-alpha-D-manno-Heptose 7-phosphate => D-glycero-alpha-D-manno-Heptose 1,7-bisphosphate. Reaction R09770. No gene is listed for this step.
(3) D-glycero-alpha-D-manno-Heptose 1,7-bisphosphate => D-glycero-alpha-D-manno-Heptose 1-phosphate. D-glycero-alpha-D-manno-Heptose 1,7-bisphosphate + H2O <=> D-glycero-alpha-D-manno-Heptose 1-phosphate + Orthophosphate (R09771, EC 3.1.3.83). Catalysed by D-glycero-D-manno-heptose 1,7-bisphosphate phosphatase: gmhB, KYT87_20410.
(4) D-glycero-alpha-D-manno-Heptose 1-phosphate => GDP-D-glycero-alpha-D-manno-heptose. Reaction R09772. No gene is listed for this step.

Further reactions
UDP-glucose => UDP-glucuronate. UDP-glucose + H2O + 2 NAD+ <=> UDP-glucuronate + 2 NADH + 2 H+ (R00286, EC 1.1.1.22). Catalysed by UDPglucose 6-dehydrogenase: KYT87_01110.
D-Mannose 1-phosphate <=> GDP-mannose. GTP + D-Mannose 1-phosphate <=> Diphosphate + GDP-mannose (R00885, EC 2.7.7.13). Catalysed by mannose-1-phosphate guanylyltransferase / mannose-6-phosphate isomerase: KYT87_18865.
D-Glucose 1-phosphate <=> UDP-glucose. UTP + D-Glucose 1-phosphate <=> Diphosphate + UDP-glucose (R00289, EC 2.7.7.9). Catalysed by UTP--glucose-1-phosphate uridylyltransferase: galU (KYT87_04510), galU (KYT87_20465).
N-Acetyl-alpha-D-glucosamine 1-phosphate => UDP-N-acetyl-alpha-D-glucosamine. UTP + N-Acetyl-alpha-D-glucosamine 1-phosphate <=> Diphosphate + UDP-N-acetyl-alpha-D-glucosamine (R00416, EC 2.7.7.23). Catalysed by bifunctional UDP-N-acetylglucosamine pyrophosphorylase / glucosamine-1-phosphate N-acetyltransferase: glmU (KYT87_01095).

The pathway described above: O-Antigen nucleotide sugar biosynthesis - Achromobacter sp. ES-001
KEGG pathway acha00541
Class: Metabolism > Glycan biosynthesis and metabolism

Modules complete in this genome
CMP-KDO biosynthesis, ribulose-5P => CMP-KDO (M00063)
ADP-LDmanHep biosynthesis, sedoheptulose-7P => ADP-LDmanHep (M00064)
dTDP-L-Rha biosynthesis, Glc-1P => dTDP-L-Rha (M00793)
GDP-L-Fuc biosynthesis, GDP-Man => GDP-L-Fuc (M01016)
UDP-GalNAcA biosynthesis, UDP-GlcNAc => UDP-GalNAcA (M01036)
UDP-ManNAcA biosynthesis, UDP-GlcNAc => UDP-ManNAcA (M01014)
